One subsystem of AGORA2 Streptococcus agalactiae MRI Z1 203, a genome-scale metabolic model of Streptococcus agalactiae MRI Z1 203, version 2.01: 474 reactions and 135 genes (part 3 of 3).

310. beta-glucuronidase reaction product export Norverapamil
   Norverapamil [cytosol] => Norverapamil [extracellular space]

311. transport of D-Glucuronate N-Hydroxylated Phenacetin Glucuronide
   N-Hydroxylated Phenacetin Glucuronide [extracellular space] => N-Hydroxylated Phenacetin Glucuronide [cytosol]
   Genes: 1154840.3.810_58.peg or 1154840.3.811_58.peg

312. beta-glucuronidase reaction product export N-Hydroxylated Phenacetin
   N-Hydroxylated Phenacetin [cytosol] => N-Hydroxylated Phenacetin [extracellular space]

313. O2 transport in via diffusion
   O2 [extracellular space] => O2 [cytosol]

314. transport of D-Glucuronate O-Desmethylepigalantamine Glucuronide
   O-Desmethylepigalantamine Glucuronide [extracellular space] => O-Desmethylepigalantamine Glucuronide [cytosol]
   Genes: 1154840.3.810_58.peg or 1154840.3.811_58.peg

315. beta-glucuronidase reaction product export O-Desmethylepigalantamine
   O-Desmethylepigalantamine [cytosol] => O-Desmethylepigalantamine [extracellular space]

316. transport of D-Glucuronate O-Desmethylgalantamine Glucuronide
   O-Desmethylgalantamine Glucuronide [extracellular space] => O-Desmethylgalantamine Glucuronide [cytosol]
   Genes: 1154840.3.810_58.peg or 1154840.3.811_58.peg

317. beta-glucuronidase reaction product export O-Desmethylgalantamine
   O-Desmethylgalantamine [cytosol] => O-Desmethylgalantamine [extracellular space]

318. transport of D-Glucuronate Etravarine Monohydroxylated Glucuronide (M7)
   Etravarine Monohydroxylated Glucuronide (M7) [extracellular space] => Etravarine Monohydroxylated Glucuronide (M7) [cytosol]
   Genes: 1154840.3.810_58.peg or 1154840.3.811_58.peg

319. beta-glucuronidase reaction product export Etravarine Monohydroxylated (M1  M2  M3)
   Etravarine Monohydroxylated (M1, M2, M3) [cytosol] => Etravarine Monohydroxylated (M1, M2, M3) [extracellular space]

320. transport of D-Glucuronate Phenobarbital O-Glucuronide
   Phenobarbital O-Glucuronide [extracellular space] => Phenobarbital O-Glucuronide [cytosol]
   Genes: 1154840.3.810_58.peg or 1154840.3.811_58.peg

321. beta-glucuronidase reaction product export P-Hydroxyphenobarbital
   P-Hydroxyphenobarbital [cytosol] => P-Hydroxyphenobarbital [extracellular space]

322. L-phenylalanine reversible transport via proton symport
   H+ [extracellular space] + L-phenylalanine [extracellular space] <=> H+ [cytosol] + L-phenylalanine [cytosol]

323. transport of D-Glucuronate 3-(3-hydroxyphenyl)propionate glucuronide
   3-(3-Hydroxyphenyl)Propionate Glucuronide [extracellular space] => 3-(3-Hydroxyphenyl)Propionate Glucuronide [cytosol]
   Genes: 1154840.3.810_58.peg or 1154840.3.811_58.peg

324. beta-glucuronidase reaction product export 3-(3-hydroxyphenyl)propionate
   p-hydroxyphenylpropionic acid [cytosol] => p-hydroxyphenylpropionic acid [extracellular space]

325. transport of D-Glucuronate Phenacetin Glucuronide
   Phenacetin Glucuronide [extracellular space] => Phenacetin Glucuronide [cytosol]
   Genes: 1154840.3.810_58.peg or 1154840.3.811_58.peg

326. phosphate transport via ABC system, EC 3.6.3.27
   ATP [cytosol] + H2O [cytosol] + phosphate [extracellular space] => ADP [cytosol] + H+ [cytosol] + 2 phosphate [cytosol]
   Genes: (SAG0116_RS0105655 or SAG0116_RS0109745) and (SAG0116_RS0105650 or SAG0116_RS0109740) and (SAG0116_RS0109730 or SAG0116_RS0105640 or SAG0116_RS0105635) and (SAG0116_RS0105645 or SAG0116_RS0109735)

327. Pantothenate transport via ECF transporter
   ATP [cytosol] + H2O [cytosol] + (R)-Pantothenate [extracellular space] => ADP [cytosol] + H+ [cytosol] + phosphate [cytosol] + (R)-Pantothenate [cytosol]
   Genes: 1154840.3.1177.peg

328. transport of D-Glucuronate Probenecid Acyl Beta-D-Glucuronide
   Probenecid Acyl Beta-D-Glucuronide [extracellular space] => Probenecid Acyl Beta-D-Glucuronide [cytosol]
   Genes: 1154840.3.810_58.peg or 1154840.3.811_58.peg

329. beta-glucuronidase reaction product export Probenecid
   Probenecid [cytosol] => Probenecid [extracellular space]

330. transport of D-Glucuronate Prontosil Glucuronide
   Prontosil Glucuronide [extracellular space] => Prontosil Glucuronide [cytosol]
   Genes: 1154840.3.810_58.peg or 1154840.3.811_58.peg

331. beta-glucuronidase reaction product export Prontosil
   Prontosil [cytosol] => Prontosil [extracellular space]

332. transport of D-Glucuronate Propranolol Glucuronide
   Propranolol Glucuronide [extracellular space] => Propranolol Glucuronide [cytosol]
   Genes: 1154840.3.810_58.peg or 1154840.3.811_58.peg

333. beta-glucuronidase reaction product export Propranolol
   Propranolol [cytosol] => Propranolol [extracellular space]

334. L-proline transport via ABC system
   ATP [cytosol] + H2O [cytosol] + L-proline [extracellular space] => ADP [cytosol] + H+ [cytosol] + phosphate [cytosol] + L-proline [cytosol]
   Genes: SAG0116_RS0100845 or SAG0116_RS0100850

335. transport of D-Glucuronate Paroxetine Mii Glucuronide
   Paroxetine Mii Glucuronide [extracellular space] => Paroxetine Mii Glucuronide [cytosol]
   Genes: 1154840.3.810_58.peg or 1154840.3.811_58.peg

336. beta-glucuronidase reaction product export Paroxetine Mii
   Paroxetine Mii [cytosol] => Paroxetine Mii [extracellular space]

337. transport of D-Glucuronate Paroxetine Mi Glucuronide
   Paroxetine Mi Glucuronide [extracellular space] => Paroxetine Mi Glucuronide [cytosol]
   Genes: 1154840.3.810_58.peg or 1154840.3.811_58.peg

338. beta-glucuronidase reaction product export Paroxetine Mi
   Paroxetine Mi [cytosol] => Paroxetine Mi [extracellular space]

339. Putrescine-ABC transport, EC 3.6.3.31
   ATP [cytosol] + H2O [cytosol] + Putrescine [extracellular space] => ADP [cytosol] + H+ [cytosol] + phosphate [cytosol] + Putrescine [cytosol]
   Genes: unknown gene and SAG0116_RS0100220 and SAG0116_RS0100210 and SAG0116_RS0100215 and unknown genes and SAG0116_RS0100225

340. transport of D-Glucuronate pitavastatin-glucuronide
   pitavastatin-glucuronide [extracellular space] => pitavastatin-glucuronide [cytosol]
   Genes: 1154840.3.810_58.peg or 1154840.3.811_58.peg

341. beta-glucuronidase reaction product export pitavastatin
   pitavastatin [cytosol] => pitavastatin [extracellular space]

342. transport of D-Glucuronate pravastatin glucuronide
   pravastatin glucuronide [extracellular space] => pravastatin glucuronide [cytosol]
   Genes: 1154840.3.810_58.peg or 1154840.3.811_58.peg

343. beta-glucuronidase reaction product export pravastatin
   pravastatin [cytosol] => pravastatin [extracellular space]

344. Ubiquinone-8 uptake via ABC transporter
   ATP [cytosol] + H2O [cytosol] + Ubiquinone-8 [extracellular space] => ADP [cytosol] + H+ [cytosol] + phosphate [cytosol] + Ubiquinone-8 [cytosol]

345. transport of D-Glucuronate Lactam N-Glucuronide Of R406
   Lactam N-Glucuronide Of R406 [extracellular space] => Lactam N-Glucuronide Of R406 [cytosol]
   Genes: 1154840.3.810_58.peg or 1154840.3.811_58.peg

346. beta-glucuronidase reaction product export R406
   R406 [cytosol] => R406 [extracellular space]

347. transport of D-Glucuronate Glucuronide R529
   Glucuronide R529 [extracellular space] => Glucuronide R529 [cytosol]
   Genes: 1154840.3.810_58.peg or 1154840.3.811_58.peg

348. beta-glucuronidase reaction product export R529
   R529 [cytosol] => R529 [extracellular space]

349. Transport of regorafenib-glucuronide
   regorafenib-N-ß-glucuronide [extracellular space] => regorafenib-N-ß-glucuronide [cytosol]
   Genes: 1154840.3.810_58.peg or 1154840.3.811_58.peg

350. beta-glucuronidase reaction product export regorafenib
   Regorafenib [cytosol] => Regorafenib [extracellular space]

351. transport of D-Glucuronate Repaglinide Acyl-Beta-D-Glucuronide
   Repaglinide Acyl-Beta-D-Glucuronide [extracellular space] => Repaglinide Acyl-Beta-D-Glucuronide [cytosol]
   Genes: 1154840.3.810_58.peg or 1154840.3.811_58.peg

352. beta-glucuronidase reaction product export Repaglinide
   Repaglinide [cytosol] => Repaglinide [extracellular space]

353. riboflavin transport in via proton symport reversible
   H+ [extracellular space] + Riboflavin [extracellular space] <=> H+ [cytosol] + Riboflavin [cytosol]
   Genes: SAG0116_RS0101905

354. Riboflavin Transport (ATP Dependent)
   ATP [cytosol] + H2O [cytosol] + Riboflavin [extracellular space] => ADP [cytosol] + H+ [cytosol] + phosphate [cytosol] + Riboflavin [cytosol]
   Genes: 1154840.3.361.peg

355. transport of D-Glucuronate SKF 104557 Carbamyl Glucuronide
   SKF 104557 Carbamyl Glucuronide [extracellular space] => SKF 104557 Carbamyl Glucuronide [cytosol]
   Genes: 1154840.3.810_58.peg or 1154840.3.811_58.peg

356. beta-glucuronidase reaction product export SKF 104557  (N-Despropyl Ropinirole)
   SKF 104557 (N-Despropyl Ropinirole) [cytosol] => SKF 104557 (N-Despropyl Ropinirole) [extracellular space]

357. transport of D-Glucuronate SKF 96990 Glucuronide
   SKF 96990 Glucuronide [extracellular space] => SKF 96990 Glucuronide [cytosol]
   Genes: 1154840.3.810_58.peg or 1154840.3.811_58.peg

358. beta-glucuronidase reaction product export SKF 96990
   SKF 96990 [cytosol] => SKF 96990 [extracellular space]

359. transport of D-Glucuronate SKF 89124 Glucuronide
   SKF 89124 Glucuronide [extracellular space] => SKF 89124 Glucuronide [cytosol]
   Genes: 1154840.3.810_58.peg or 1154840.3.811_58.peg

360. beta-glucuronidase reaction product export Hydroxy Ropinirole
   Hydroxy Ropinirole [cytosol] => Hydroxy Ropinirole [extracellular space]

361. transport of D-Glucuronate rosuvastatin-glucuronide
   rosuvastatin-glucuronide [extracellular space] => rosuvastatin-glucuronide [cytosol]
   Genes: 1154840.3.810_58.peg or 1154840.3.811_58.peg

362. beta-glucuronidase reaction product export rosuvastatin
   rosuvastatin [cytosol] => rosuvastatin [extracellular space]

363. transport of D-Glucuronate R-6-Hydroxywarfarin Glucuronate
   R-6-Hydroxywarfarin Glucuronate [extracellular space] => R-6-Hydroxywarfarin Glucuronate [cytosol]
   Genes: 1154840.3.810_58.peg or 1154840.3.811_58.peg

364. beta-glucuronidase reaction product export R-6-Hydroxywarfarin
   R-6-Hydroxywarfarin [cytosol] => R-6-Hydroxywarfarin [extracellular space]

365. transport of D-Glucuronate R-7-Hydroxy Warfarin Glucuronate
   R-7-Hydroxy Warfarin Glucuronate [extracellular space] => R-7-Hydroxy Warfarin Glucuronate [cytosol]
   Genes: 1154840.3.810_58.peg or 1154840.3.811_58.peg

366. beta-glucuronidase reaction product export R-7-Hydroxywarfarin
   R-7-Hydroxywarfarin [cytosol] => R-7-Hydroxywarfarin [extracellular space]

367. transport of D-Glucuronate R-8-Hydroxywarfarin Glucuronate
   R-8-Hydroxywarfarin Glucuronate [extracellular space] => R-8-Hydroxywarfarin Glucuronate [cytosol]
   Genes: 1154840.3.810_58.peg or 1154840.3.811_58.peg

368. beta-glucuronidase reaction product export R-8-Hydroxywarfarin
   R-8-Hydroxywarfarin [cytosol] => R-8-Hydroxywarfarin [extracellular space]

369. salicin transport via PEP:Pyr PTS
   Phosphoenolpyruvate [cytosol] + Salicin [extracellular space] => Pyruvate [cytosol] + Salicin 6-phosphate [cytosol]
   Genes: SAG0116_RS0104855 and (SAG0116_RS0104695 or SAG0116_RS0103710) and (SAG0116_RS0104695 or SAG0116_RS0103710) and unknown gene and (SAG0116_RS0104695 or SAG0116_RS0103710)

370. D sorbitol transport via PEPPyr PTS
   Phosphoenolpyruvate [cytosol] + D-glucitol [extracellular space] => Pyruvate [cytosol] + D-Sorbitol 6-phosphate [cytosol]
   Genes: unknown genes and SAG0116_RS0104855

371. beta-glucuronidase reaction product export Sb-611855 (Intermediate Of M3)
   Sb-611855 (Intermediate Of M3) [cytosol] => Sb-611855 (Intermediate Of M3) [extracellular space]

372. beta-glucuronidase reaction product export Sb_Y (Intermediate Of M4)
   Sb_Y (Intermediate Of M4) [cytosol] => Sb_Y (Intermediate Of M4) [extracellular space]

373. transport of D-Glucuronate SCH 488128
   SCH 488128 [extracellular space] => SCH 488128 [cytosol]
   Genes: 1154840.3.810_58.peg or 1154840.3.811_58.peg

374. transport of D-Glucuronate SCH 57871 Glucuronide
   SCH 57871 Glucuronide [extracellular space] => SCH 57871 Glucuronide [cytosol]
   Genes: 1154840.3.810_58.peg or 1154840.3.811_58.peg

375. beta-glucuronidase reaction product export SCH 57871
   SCH 57871 [cytosol] => SCH 57871 [extracellular space]

376. L-serine reversible transport via proton symport
   H+ [extracellular space] + L-serine [extracellular space] <=> H+ [cytosol] + L-serine [cytosol]

377. transport of D-Glucuronate Nw 1689 Acyl Glucuronide
   Nw 1689 Acyl Glucuronide [extracellular space] => Nw 1689 Acyl Glucuronide [cytosol]
   Genes: 1154840.3.810_58.peg or 1154840.3.811_58.peg

378. beta-glucuronidase reaction product export Nw 1689 (N-Dealkylated Safinamide)
   Nw 1689 (N-Dealkylated Safinamide) [cytosol] => Nw 1689 (N-Dealkylated Safinamide) [extracellular space]

379. transport of D-Glucuronate Sulfathiazole Glucuronide
   Sulfathiazole Glucuronide [extracellular space] => Sulfathiazole Glucuronide [cytosol]
   Genes: 1154840.3.810_58.peg or 1154840.3.811_58.peg

380. beta-glucuronidase reaction product export Sulfathiazole
   Sulfathiazole [cytosol] => Sulfathiazole [extracellular space]

381. transport of D-Glucuronate simvastatin-acyl-glucuronide
   simvastatin-acyl-glucuronide [extracellular space] => simvastatin-acyl-glucuronide [cytosol]
   Genes: 1154840.3.810_58.peg or 1154840.3.811_58.peg

382. transport of D-Glucuronate 2-Sulfamoylacetylphenol Glucuronide
   2-Sulfamoylacetylphenol Glucuronide [extracellular space] => 2-Sulfamoylacetylphenol Glucuronide [cytosol]
   Genes: 1154840.3.810_58.peg or 1154840.3.811_58.peg

383. beta-glucuronidase reaction product export 2-Sulfamoylacetylphenol
   2-Sulfamoylacetylphenol [cytosol] => 2-Sulfamoylacetylphenol [extracellular space]

384. beta-glucuronidase reaction product export simvastatin dihydroxy acid form
   simvastatin dihydroxy acid form [cytosol] => simvastatin dihydroxy acid form [extracellular space]

385. transport of D-Glucuronate SN38 glucuronide
   SN38 glucuronide [extracellular space] => SN38 glucuronide [cytosol]
   Genes: 1154840.3.810_58.peg or 1154840.3.811_58.peg

386. beta-glucuronidase reaction product export SN-38 (active metabolite of irinotecan)
   SN-38 [cytosol] => SN-38 [extracellular space]

387. sulfate transport in via proton symport
   H+ [extracellular space] + sulfate [extracellular space] <=> H+ [cytosol] + sulfate [cytosol]

388. spermidine transport via ABC system, EC 3.6.3.31
   ATP [cytosol] + H2O [cytosol] + Spermidine [extracellular space] => ADP [cytosol] + H+ [cytosol] + phosphate [cytosol] + Spermidine [cytosol]
   Genes: SAG0116_RS0100220 and SAG0116_RS0100210 and SAG0116_RS0100215 and SAG0116_RS0100225 and unknown genes

389. transport of D-Glucuronate Sulfinpyrazone Glucuronide
   Sulfinpyrazone Glucuronide [extracellular space] => Sulfinpyrazone Glucuronide [cytosol]
   Genes: 1154840.3.810_58.peg or 1154840.3.811_58.peg

390. transport of D-Glucuronate Sulfinpyrazone Sulfone Glucuronide
   Sulfinpyrazone Sulfone Glucuronide [extracellular space] => Sulfinpyrazone Sulfone Glucuronide [cytosol]
   Genes: 1154840.3.810_58.peg or 1154840.3.811_58.peg

391. beta-glucuronidase reaction product export Sulfinpyrazone Sulfone
   Sulfinpyrazone Sulfone [cytosol] => Sulfinpyrazone Sulfone [extracellular space]

392. beta-glucuronidase reaction product export Sulfinpyrazone
   Sulfinpyrazone [cytosol] => Sulfinpyrazone [extracellular space]

393. transport of D-Glucuronate Sitagliptin M3 (Ether Glucuronide Conjugate Of A Hydroxylated Derivative)
   Sitagliptin M3 (Ether Glucuronide Conjugate Of A Hydroxylated Derivative) [extracellular space] => Sitagliptin M3 (Ether Glucuronide Conjugate Of A Hydroxylated Derivative) [cytosol]
   Genes: 1154840.3.810_58.peg or 1154840.3.811_58.peg

394. transport of D-Glucuronate Sitagliptin M4 (N-Carbomyl Glucuronide Conjugate)
   Sitagliptin M4 (N-Carbomyl Glucuronide Conjugate) [extracellular space] => Sitagliptin M4 (N-Carbomyl Glucuronide Conjugate) [cytosol]
   Genes: 1154840.3.810_58.peg or 1154840.3.811_58.peg

395. beta-glucuronidase reaction product export Sitagliptin
   Sitagliptin [cytosol] => Sitagliptin [extracellular space]

396. Succinate transport via diffusion
   Succinate [cytosol] <=> Succinate [extracellular space]

397. sucrose transport via PEP:Pyr PTS, EC 2.7.1.69
   Phosphoenolpyruvate [cytosol] + Sucrose [extracellular space] => Pyruvate [cytosol] + Sucrose 6-phosphate [cytosol]
   Genes: unknown gene and SAG0116_RS0108630 and SAG0116_RS0104855 and SAG0116_RS0108630

398. transport of D-Glucuronate S-4-Hydroxywarfarin Glucuronate
   S-4-Hydroxywarfarin Glucuronate [extracellular space] => S-4-Hydroxywarfarin Glucuronate [cytosol]
   Genes: 1154840.3.810_58.peg or 1154840.3.811_58.peg

399. beta-glucuronidase reaction product export S-4-Hydroxywarfarin
   S-4-Hydroxywarfarin [cytosol] => S-4-Hydroxywarfarin [extracellular space]

400. transport of D-Glucuronate S-6-Hydroxywarfarin Glucuronate
   S-6-Hydroxywarfarin Glucuronate [extracellular space] => S-6-Hydroxywarfarin Glucuronate [cytosol]
   Genes: 1154840.3.810_58.peg or 1154840.3.811_58.peg

401. beta-glucuronidase reaction product export S-6-Hydroxywarfarin
   S-6-Hydroxywarfarin [cytosol] => S-6-Hydroxywarfarin [extracellular space]

402. transport of D-Glucuronate N-(2-Methyl-3-Chlorophenyl)-Anthranilic Acid
   N-(2-Methyl-3-Chlorophenyl)-Anthranilic Acid [extracellular space] => N-(2-Methyl-3-Chlorophenyl)-Anthranilic Acid [cytosol]
   Genes: 1154840.3.810_58.peg or 1154840.3.811_58.peg

403. transport of D-Glucuronate Troglitazone Glucuronide
   Troglitazone Glucuronide [extracellular space] => Troglitazone Glucuronide [cytosol]
   Genes: 1154840.3.810_58.peg or 1154840.3.811_58.peg

404. beta-glucuronidase reaction product export Troglitazone
   Troglitazone [cytosol] => Troglitazone [extracellular space]

405. thiamine transport via ABC system
   ATP [cytosol] + H2O [cytosol] + Thiamin [extracellular space] => ADP [cytosol] + H+ [cytosol] + phosphate [cytosol] + Thiamin [cytosol]
   Genes: 1154840.3.931.peg

406. L-threonine reversible transport via proton symport
   H+ [extracellular space] + L-threonine [extracellular space] <=> H+ [cytosol] + L-threonine [cytosol]

407. beta-glucuronidase reaction product export thiomethyl-sulphoxide-conjugate-acetaminophen
   thiomethyl-sulphoxide-conjugate-acetaminophen [cytosol] => thiomethyl-sulphoxide-conjugate-acetaminophen [extracellular space]

408. beta-glucuronidase reaction product export Tolfenamic Acid 1A
   Tolfenamic Acid 1A [cytosol] => Tolfenamic Acid 1A [extracellular space]

409. beta-glucuronidase reaction product export Tolfenamic Acid 1B
   Tolfenamic Acid 1B [cytosol] => Tolfenamic Acid 1B [extracellular space]

410. beta-glucuronidase reaction product export Tolfenamic Acid 1X
   Tolfenamic Acid 1X [cytosol] => Tolfenamic Acid 1X [extracellular space]

411. beta-glucuronidase reaction product export Tolfenamic Acid 2A
   Tolfenamic Acid 2A [cytosol] => Tolfenamic Acid 2A [extracellular space]

412. beta-glucuronidase reaction product export Tolfenamic Acid 2
   Tolfenamic Acid 2 [cytosol] => Tolfenamic Acid 2 [extracellular space]

413. beta-glucuronidase reaction product export Tolfenamic Acid 3
   Tolfenamic Acid 3 [cytosol] => Tolfenamic Acid 3 [extracellular space]

414. beta-glucuronidase reaction product export Tolfenamic Acid 4
   Tolfenamic Acid 4 [cytosol] => Tolfenamic Acid 4 [extracellular space]

415. transport of D-Glucuronate N-(2-Hydroxymethyl-3-Chlorophenyl)-Anthranilic Acid
   N-(2-Hydroxymethyl-3-Chlorophenyl)-Anthranilic Acid [extracellular space] => N-(2-Hydroxymethyl-3-Chlorophenyl)-Anthranilic Acid [cytosol]
   Genes: 1154840.3.810_58.peg or 1154840.3.811_58.peg

416. transport of D-Glucuronate N-(2-Hydroxymethyl-3-Chloro-4-Hydroxyphenyl)-Anthranilic Acid
   N-(2-Hydroxymethyl-3-Chloro-4-Hydroxyphenyl)-Anthranilic Acid [extracellular space] => N-(2-Hydroxymethyl-3-Chloro-4-Hydroxyphenyl)-Anthranilic Acid [cytosol]
   Genes: 1154840.3.810_58.peg or 1154840.3.811_58.peg

417. transport of D-Glucuronate N-(2-Formyl-3-Chlorophenyl) Anthranilic Acid
   N-(2-Formyl-3-Chlorophenyl) Anthranilic Acid [extracellular space] => N-(2-Formyl-3-Chlorophenyl) Anthranilic Acid [cytosol]
   Genes: 1154840.3.810_58.peg or 1154840.3.811_58.peg

418. transport of D-Glucuronate Tolfenamic Acid M4A
   Tolfenamic Acid M4A [extracellular space] => Tolfenamic Acid M4A [cytosol]
   Genes: 1154840.3.810_58.peg or 1154840.3.811_58.peg

419. transport of D-Glucuronate N-(2-Methyl-3- Chloro-4-Hydroxyphenyl)-Anthranilic Acid
   N-(2-Methyl-3- Chloro-4-Hydroxyphenyl)-Anthranilic Acid [extracellular space] => N-(2-Methyl-3- Chloro-4-Hydroxyphenyl)-Anthranilic Acid [cytosol]
   Genes: 1154840.3.810_58.peg or 1154840.3.811_58.peg

420. transport of D-Glucuronate Tolfenamic Acid M5A
   Tolfenamic Acid M5A [extracellular space] => Tolfenamic Acid M5A [cytosol]
   Genes: 1154840.3.810_58.peg or 1154840.3.811_58.peg

421. transport of D-Glucuronate Tolfenamic Acid M5B
   Tolfenamic Acid M5B [extracellular space] => Tolfenamic Acid M5B [cytosol]
   Genes: 1154840.3.810_58.peg or 1154840.3.811_58.peg

422. transport of D-Glucuronate N-(2-Carboxy-3-Chlorophenyl)-Anthranilic Acid
   N-(2-Carboxy-3-Chlorophenyl)-Anthranilic Acid [extracellular space] => N-(2-Carboxy-3-Chlorophenyl)-Anthranilic Acid [cytosol]
   Genes: 1154840.3.810_58.peg or 1154840.3.811_58.peg

423. transport of D-Glucuronate N-(2-Methyl-3-Chloro-4-Metoxyphenyl)-Anthranilic Acid
   N-(2-Methyl-3-Chloro-4-Metoxyphenyl)-Anthranilic Acid [extracellular space] => N-(2-Methyl-3-Chloro-4-Metoxyphenyl)-Anthranilic Acid [cytosol]
   Genes: 1154840.3.810_58.peg or 1154840.3.811_58.peg

424. beta-glucuronidase reaction product export Tolfenamic Acid
   Tolfenamic Acid [cytosol] => Tolfenamic Acid [extracellular space]

425. transport of D-Glucuronate Telmisartan Glucuronide
   Telmisartan Glucuronide [extracellular space] => Telmisartan Glucuronide [cytosol]
   Genes: 1154840.3.810_58.peg or 1154840.3.811_58.peg

426. beta-glucuronidase reaction product export Telmisartan
   Telmisartan [cytosol] => Telmisartan [extracellular space]

427. beta-glucuronidase reaction product export thiomethyl-conjugate-acetaminophen
   thiomethyl-conjugate-acetaminophen [cytosol] => thiomethyl-conjugate-acetaminophen [extracellular space]

428. transport of D-Glucuronate Tolcapone N-Acetyl Amino Glucuronide
   Tolcapone N-Acetyl Amino Glucuronide [extracellular space] => Tolcapone N-Acetyl Amino Glucuronide [cytosol]
   Genes: 1154840.3.810_58.peg or 1154840.3.811_58.peg

429. beta-glucuronidase reaction product export Tolcapone N-Acetyl Amino Metabolite
   Tolcapone N-Acetyl Amino Metabolite [cytosol] => Tolcapone N-Acetyl Amino Metabolite [extracellular space]

430. transport of D-Glucuronate Tolcapone Amine Glucuronide
   Tolcapone Amine Glucuronide [extracellular space] => Tolcapone Amine Glucuronide [cytosol]
   Genes: 1154840.3.810_58.peg or 1154840.3.811_58.peg

431. beta-glucuronidase reaction product export Tolcapone Amine Derivative
   Tolcapone Amine Derivative [cytosol] => Tolcapone Amine Derivative [extracellular space]

432. transport of D-Glucuronate Tolcapone 3-Beta-D-Glucuronide
   Tolcapone 3-Beta-D-Glucuronide [extracellular space] => Tolcapone 3-Beta-D-Glucuronide [cytosol]
   Genes: 1154840.3.810_58.peg or 1154840.3.811_58.peg

433. beta-glucuronidase reaction product export Tolcapone?è
   Tolcapone [cytosol] => Tolcapone [extracellular space]

434. beta-glucuronidase reaction product export Tempol Hydroxylamine
   Tempol Hydroxylamine [cytosol] => Tempol Hydroxylamine [extracellular space]

435. transport of D-Glucuronate Tempol 1-O-Glucuronide And 4-O-Glucoside
   Tempol 1-O-Glucuronide And 4-O-Glucoside [extracellular space] => Tempol 1-O-Glucuronide And 4-O-Glucoside [cytosol]
   Genes: 1154840.3.810_58.peg or 1154840.3.811_58.peg

436. transport of D-Glucuronate Tempol 4-O-Glucuronide
   Tempol 4-O-Glucuronide [extracellular space] => Tempol 4-O-Glucuronide [cytosol]
   Genes: 1154840.3.810_58.peg or 1154840.3.811_58.peg

437. beta-glucuronidase reaction product export Tempol 4-O-Glucoside
   Tempol 4-O-Glucoside [cytosol] => Tempol 4-O-Glucoside [extracellular space]

438. trehalose transport via PEP:Pyr PTS, EC 2.7.1.69
   Phosphoenolpyruvate [cytosol] + Trehalose [extracellular space] => Pyruvate [cytosol] + alpha,alpha-Trehalose 6-phosphate [cytosol]
   Genes: SAG0116_RS0106960 and SAG0116_RS0104855 and SAG0116_RS0106960 and unknown gene

439. L-tryptophan reversible transport via proton symport
   H+ [extracellular space] + L-tryptophan [extracellular space] <=> H+ [cytosol] + L-tryptophan [cytosol]

440. transport of D-Glucuronate thiomethyl-sulphoxide-acetaminophen-glucuronide
   thiomethyl-sulphoxide-acetaminophen-glucuronide [extracellular space] => thiomethyl-sulphoxide-acetaminophen-glucuronide [cytosol]
   Genes: 1154840.3.810_58.peg or 1154840.3.811_58.peg

441. L-tyrosine reversible transport via proton symport
   H+ [extracellular space] + L-tyrosine [extracellular space] <=> H+ [cytosol] + L-tyrosine [cytosol]

442. uracil transport in via proton symport
   H+ [extracellular space] + uracil [extracellular space] => H+ [cytosol] + uracil [cytosol]
   Genes: SAG0116_RS0101300

443. L-valine transport via ABC system
   ATP [cytosol] + H2O [cytosol] + L-valine [extracellular space] => ADP [cytosol] + H+ [cytosol] + phosphate [cytosol] + L-valine [cytosol]
   Genes: 1154840.3.1584_24.peg or 1154840.3.1585_24.peg or 1154840.3.1586_25.peg or 1154840.3.1587_26.peg or 1154840.3.1588_23.peg or 1154840.3.1589_22.peg

444. L-Valine Transport via Diffusion (Extracellular to Cytosol)
   L-valine [extracellular space] <=> L-valine [cytosol]
   Genes: 1154840.3.1954_29.peg

445. L valine transport in via proton symport
   H+ [extracellular space] + L-valine [extracellular space] => H+ [cytosol] + L-valine [cytosol]
   Genes: SAG0116_RS0108370 or SAG0116_RS0108005

446. L-Valine Transport in via Sodium Symport
   Sodium [extracellular space] + L-valine [extracellular space] => Sodium [cytosol] + L-valine [cytosol]
   Genes: 1154840.3.1640_27.peg

447. xanthine transport in via proton symport
   H+ [extracellular space] + Xanthine [extracellular space] => H+ [cytosol] + Xanthine [cytosol]
   Genes: 1154840.3.1193.peg

448. Transport of estriol-16-glucuronide
   16-Glucuronide-estriol [extracellular space] => 16-Glucuronide-estriol [cytosol]
   Genes: 1154840.3.810_58.peg or 1154840.3.811_58.peg

449. Major Facilitator(MFS) TCDB:2.A.1.14.6
   Chloride [extracellular space] <=> Chloride [cytosol]
   Genes: SAG0116_RS0101480 or SAG0116_RS0102750

450. 7-Aminoclonazepam transport, reversible, hypothetical reaction
   7-Aminoclonazepam [extracellular space] <=> 7-Aminoclonazepam [cytosol]

451. 7-Amino Nitrozepam transport, reversible, hypothetical reaction
   7-Amino Nitrozepam [extracellular space] <=> 7-Amino Nitrozepam [cytosol]

452. Clonazepam transport, reversible, hypothetical reaction
   Clonazepam [extracellular space] <=> Clonazepam [cytosol]

453. Transport of 1,4-Dihydroxy-2-naphthoate, hypothetical reaction
   1,4-Dihydroxy-2-naphthoate [extracellular space] <=> 1,4-Dihydroxy-2-naphthoate [cytosol]

454. Nitrosochloramphenicol transport, reversible, hypothetical reaction
   Nitrosochloramphenicol [extracellular space] <=> Nitrosochloramphenicol [cytosol]

455. Nitrazepam transport, reversible, hypothetical reaction
   Nitrazepam, Benzalin, Neozepam [extracellular space] <=> Nitrazepam, Benzalin, Neozepam [cytosol]

456. cadmium transport out via antiport, reversible
   Cadmium [cytosol] + H+ [extracellular space] + potassium [extracellular space] <=> Cadmium [extracellular space] + H+ [cytosol] + potassium [cytosol]
   Genes: SAG0116_RS0101630

457. potassium transport via uniport reversible (facilitated diffusion)
   potassium [extracellular space] <=> potassium [cytosol]

458. potassium proton antiporter irreversible
   H+ [extracellular space] + potassium [cytosol] => H+ [cytosol] + potassium [extracellular space]
   Genes: (SAG0116_RS0108340 or SAG0116_RS0108155) or (SAG0116_RS0108345 or SAG0116_RS0108150)

459. Zinc transport out via antiport
   H+ [extracellular space] + potassium [extracellular space] + Zinc [cytosol] <=> H+ [cytosol] + potassium [cytosol] + Zinc [extracellular space]
   Genes: SAG0116_RS0101630

460. zinc transport via ABC system, EC 3.6.3.5
   ATP [cytosol] + H2O [cytosol] + Zinc [extracellular space] => ADP [cytosol] + H+ [cytosol] + phosphate [cytosol] + Zinc [cytosol]
   Genes: unknown gene and SAG0116_RS0107525 and SAG0116_RS0107530

461. beta-glucuronidase reaction product export Chloramphenicol
   Chloramphenicol [cytosol] => Chloramphenicol [extracellular space]

462. Chloramphenicol transport, reversible, hypothetical reaction
   Chloramphenicol [extracellular space] <=> Chloramphenicol [cytosol]

463. Copper transport via ABC system, EC 3.6.3.4
   ATP [cytosol] + Cu2+ [extracellular space] + H2O [cytosol] => ADP [cytosol] + Cu2+ [cytosol] + H+ [cytosol] + phosphate [cytosol]
   Genes: SAG0116_RS0110245

464. Copper export via ATPase, EC 3.6.3, 3.6.3.4
   ATP [cytosol] + Cu2+ [cytosol] + H2O [cytosol] => ADP [cytosol] + Cu2+ [extracellular space] + H+ [cytosol] + phosphate [cytosol]
   Genes: SAG0116_RS0110245

465. transport of D-Glucuronate Hesperetin 3-O-Glucuronide (Aglycone Of Hesperidin)
   Hesperetin 3-O-Glucuronide (Aglycone Of Hesperidin) [extracellular space] => Hesperetin 3-O-Glucuronide (Aglycone Of Hesperidin) [cytosol]
   Genes: 1154840.3.810_58.peg or 1154840.3.811_58.peg

466. beta-glucuronidase reaction product export Hesperetin 3-O-Glucuronide (Aglycone Of Hesperidin)
   Hesperetin 3-O-Glucuronide (Aglycone Of Hesperidin) [cytosol] => Hesperetin 3-O-Glucuronide (Aglycone Of Hesperidin) [extracellular space]

467. transport of D-Glucuronate Hesperetin 7-O-Glucuronide (Aglycone Of Hesperidin)
   Hesperetin 7-O-Glucuronide (Aglycone Of Hesperidin) [extracellular space] => Hesperetin 7-O-Glucuronide (Aglycone Of Hesperidin) [cytosol]
   Genes: 1154840.3.810_58.peg or 1154840.3.811_58.peg

468. beta-glucuronidase reaction product export Hesperetin 7-O-Glucuronide (Aglycone Of Hesperidin)
   Hesperetin 7-O-Glucuronide (Aglycone Of Hesperidin) [cytosol] => Hesperetin 7-O-Glucuronide (Aglycone Of Hesperidin) [extracellular space]

469. magnesium transport via ABC system, EC 3.6.3.2
   ATP [cytosol] + H2O [cytosol] + magnesium [extracellular space] => ADP [cytosol] + H+ [cytosol] + magnesium [cytosol] + phosphate [cytosol]

470. magnesium transport in/out via permease (no H+)
   magnesium [cytosol] <=> magnesium [extracellular space]
   Genes: (QOR44_RS04195 or WP_000812121.1) or (SAG0116_RS0108740 or SAG0116_RS0102295 or SAG0116_RS0105115)

471. D-ribose transport out via ABC system
   ATP [cytosol] + H2O [cytosol] + D-ribose [cytosol] => ADP [cytosol] + H+ [cytosol] + phosphate [cytosol] + D-ribose [extracellular space]
   Genes: SAG0116_RS0102990 and SAG0116_RS0103005 and SAG0116_RS0102995 and SAG0116_RS0103000

472. D-ribose transport via ABC system, EC 3.6.3.17
   ATP [cytosol] + H2O [cytosol] + D-ribose [extracellular space] => ADP [cytosol] + H+ [cytosol] + phosphate [cytosol] + D-ribose [cytosol]
   Genes: SAG0116_RS0103000 and SAG0116_RS0102995 and SAG0116_RS0103005 and SAG0116_RS0102990

473. transport of D-Glucuronate N-(2-Methyl-3-Chloro-5-Hydroxyphenyl)-Anthranilic Acid
   N-(2-Methyl-3-Chloro-5-Hydroxyphenyl)-Anthranilic Acid [extracellular space] => N-(2-Methyl-3-Chloro-5-Hydroxyphenyl)-Anthranilic Acid [cytosol]
   Genes: 1154840.3.810_58.peg or 1154840.3.811_58.peg

474. beta-glucuronidase reaction product export N-(2-Methyl-3-Chloro-5-Hydroxyphenyl)-Anthranilic Acid
   N-(2-Methyl-3-Chloro-5-Hydroxyphenyl)-Anthranilic Acid [cytosol] => N-(2-Methyl-3-Chloro-5-Hydroxyphenyl)-Anthranilic Acid [extracellular space]

Subsystem: Transport, extracellular